Cardiolipin Biosynthesis CL(18:2(9Z,12Z)/18:2(9Z,12Z)/20:3(11Z,14Z,17Z)/22:5(4Z,7Z,10Z,13Z,16Z)) (SMP0217730)

Organism: Homo sapiens
Category: Metabolite Pathway / Metabolic

Description:
Cardiolipin (CL) is an important component of the inner mitochondrial membrane where it constitutes about 20% of the total lipid composition. It is essential for the optimal function of numerous enzymes that are involved in mitochondrial energy metabolism (Wikipedia). Cardiolipin biosynthesis occurs mainly in the mitochondria, but there also exists an alternative synthesis route for CDP-diacylglycerol that takes place in the endoplasmic reticulum. This second route may supplement this pathway. All membrane-localized enzymes are coloured dark green in the image. First, dihydroxyacetone phosphate (or glycerone phosphate) from glycolysis is used by the cytosolic enzyme glycerol-3-phosphate dehydrogenase [NAD(+)] to synthesize sn-glycerol 3-phosphate. Second, the mitochondrial outer membrane enzyme glycerol-3-phosphate acyltransferase esterifies an acyl-group to the sn-1 position of sn-glycerol 3-phosphate to form 1-acyl-sn-glycerol 3-phosphate (lysophosphatidic acid or LPA). Third, the enzyme 1-acyl-sn-glycerol-3-phosphate acyltransferase converts LPA into phosphatidic acid (PA or 1,2-diacyl-sn-glycerol 3-phosphate) by esterifying an acyl-group to the sn-2 position of the glycerol backbone. PA is then transferred to the inner mitochondrial membrane to continue cardiolipin synthesis. Fourth, magnesium-dependent phosphatidate cytidylyltransferase catalyzes the conversion of PA into CDP-diacylglycerol. Fifth, CDP-diacylglycerol--glycerol-3-phosphate 3-phosphatidyltransferase synthesizes phosphatidylglycerophosphate (PGP). Sixth, phosphatidylglycerophosphatase and protein-tyrosine phosphatase dephosphorylates PGP to form phosphatidylglycerol (PG). Last, cardiolipin synthase catalyzes the synthesis of cardiolipin by transferring a phosphatidyl group from a second CDP-diacylglycerol to PG. It requires a divalent metal cation cofactor.

References:
PMID 16678169, PMID 21173190, PMID 22409430, PMID 18238778, PMID 16460752, PMID 24549054, PMID 7772607, PMID 14702039, PMID 17974005